phaeogem Ectocarpus sp6 SP: guanosine ribonucleotides de novo biosynthesis
Organism: Ectocarpus
4 reactions and 34 genes.

1. nucleoside diphosphate kinase (GDPKIN-RXN)
   ATP + GDP => ADP + GTP  (cytosol)
   Genes: (Ecto_sp6_S_contig31_9544_1) or (Ecto_sp6_S_contig21_6665_1) or (Ecto_sp6_S_contig66_15509_1) or (Ecto_sp6_S_contig28_8435_1) or (Ecto_sp6_S_contig13_2728_1) or (Ecto_sp6_S_contig7_15932_1) or (Ecto_sp6_S_contig18_5243_1) or (Ecto_sp6_S_contig38_10980_1) or (Ecto_sp6_S_contig15_4060_1) or (Ecto_sp6_S_contig129_2594_1) or (Ecto_sp6_S_contig1_346_1) or (Ecto_sp6_S_contig7_16010_1) or (Ecto_sp6_S_contig129_2593_1) or (Ecto_sp6_S_contig16_4586_1) or (Ecto_sp6_S_contig1_345_1) or (Ecto_sp6_S_contig28_8349_1) or (Ecto_sp6_S_contig110_1490_1) or (Ecto_sp6_S_contig13_2698_1) or (Ecto_sp6_S_contig41_11929_1) or (Ecto_sp6_S_contig40_11766_1) or (Ecto_sp6_S_contig399_11213_1) or (Ecto_sp6_S_contig13_2728_1 and Ecto_sp6_S_contig18_5243_1) or (Ecto_sp6_S_contig133_3026_1) or (Ecto_sp6_S_contig129_2593_1 and Ecto_sp6_S_contig40_11766_1) or (Ecto_sp6_S_contig105_983_1)

2. IMP:NAD+ oxidoreductase (IMP-DEHYDROG-RXN)
   IMP + H2O + NAD+ <=> XMP + NADH + H+  (cytosol)
   Genes: (Ecto_sp6_S_contig343_10253_1 and Ecto_sp6_S_contig58_14393_1) or (Ecto_sp6_S_contig145_3821_1) or (Ecto_sp6_S_contig343_10253_1) or (Ecto_sp6_S_contig54_14000_1) or (Ecto_sp6_S_contig58_14392_1)

3. Xanthosine-5'-phosphate:L-glutamine amido-ligase (AMP-forming) (GMP-SYN-GLUT-RXN)
   L-glutamine + ATP + XMP + H2O => 2 H+ + L-glutamate + GMP + diphosphate + AMP  (cytosol)
   Genes: (Ecto_sp6_S_contig8_17213_1) or (Ecto_sp6_S_contig102_831_1) or (Ecto_sp6_S_contig15_4042_1)

4. ATP:(d)GMP phosphotransferase (GUANYL-KIN-RXN)
   ATP + GMP <=> ADP + GDP  (cytosol)
   Genes: (Ecto_sp6_S_contig27_8165_1) or (Ecto_sp6_S_contig9_18171_1) or (Ecto_sp6_S_contig81_17382_1)

Genes: Ecto_sp6_S_contig31_9544_1, Ecto_sp6_S_contig21_6665_1, Ecto_sp6_S_contig66_15509_1, Ecto_sp6_S_contig28_8435_1, Ecto_sp6_S_contig13_2728_1, Ecto_sp6_S_contig7_15932_1, Ecto_sp6_S_contig18_5243_1, Ecto_sp6_S_contig38_10980_1, Ecto_sp6_S_contig15_4060_1, Ecto_sp6_S_contig129_2594_1, Ecto_sp6_S_contig1_346_1, Ecto_sp6_S_contig7_16010_1, Ecto_sp6_S_contig129_2593_1, Ecto_sp6_S_contig16_4586_1, Ecto_sp6_S_contig1_345_1, Ecto_sp6_S_contig28_8349_1, Ecto_sp6_S_contig110_1490_1, Ecto_sp6_S_contig13_2698_1, Ecto_sp6_S_contig41_11929_1, Ecto_sp6_S_contig40_11766_1, Ecto_sp6_S_contig399_11213_1, Ecto_sp6_S_contig133_3026_1, Ecto_sp6_S_contig105_983_1, Ecto_sp6_S_contig8_17213_1, Ecto_sp6_S_contig102_831_1, Ecto_sp6_S_contig15_4042_1, Ecto_sp6_S_contig27_8165_1, Ecto_sp6_S_contig9_18171_1, Ecto_sp6_S_contig81_17382_1, Ecto_sp6_S_contig343_10253_1, Ecto_sp6_S_contig58_14393_1, Ecto_sp6_S_contig145_3821_1, Ecto_sp6_S_contig54_14000_1, Ecto_sp6_S_contig58_14392_1